Organism: Escherichia coli 042
Category: Metabolite Pathway / Metabolic

Summary:
Phospholipids are membrane components in E. coli. The major phospholipids of E. coli are phosphatidylethanolamine, phosphatidylglycerol, and cardiolipin. All phospholipids contain sn-glycerol-3-phosphate esterified with fatty acids at the sn-1 and sn-2 positions. The reaction starts from a glycerone phosphate (dihydroxyacetone phosphate) produced in glycolysis. The glycerone phosphate is transformed into an sn-glycerol 3-phosphate (glycerol 3 phosphate) by NADPH-driven glycerol-3-phosphate dehydrogenase. sn-Glycerol 3-phosphate is transformed to a 1-acyl-sn-glycerol 3-phosphate (lysophosphatidic acid). This can be achieved by an sn-glycerol-3-phosphate acyltransferase that interacts either with a long-chain acyl-CoA or with an acyl-[acp]. The 1-acyl-sn-glycerol 3-phosphate is transformed into a 1,2-diacyl-sn-glycerol 3-phosphate (phosphatidic acid) through a 1-acylglycerol-3-phosphate O-acyltransferase. This compound is then converted into a CPD-diacylglycerol through a CTP phosphatidate cytididyltransferase. CPD-diacylglycerol can be transformed either into an L-1-phosphatidylserine or an L-1-phosphatidylglycerol-phosphate through a phosphatidylserine synthase or a phosphatidylglycerophosphate synthase, respectively. The L-1-phosphatidylserine transforms into L-1-phosphatidylethanolamine through a phosphatidylserine decarboxylase. On the other hand, L-1-phosphatidylglycerol-phosphate gets transformed into an L-1-phosphatidyl-glycerol through a phosphatidylglycerophosphatase. These 2 products combine to produce a cardiolipin and an ethanolamine. The L-1 phosphatidyl-glycerol can also interact with cardiolipin synthase resulting in a glycerol and a cardiolipin.

References:
PMID 8041620, PMID 9278503, PMID 16738553, PMID 10074094, PMID 6251087, PMID 6997313, PMID 1557036, PMID 2995358, PMID 2002065, PMID 9205837, PMID 3042771, PMID 7610040, PMID 3003065, PMID 8195097, PMID 9097040, PMID 2846511, PMID 8940025

Pathway: Phospholipid Biosynthesis CL(14:0/16:0/18:1(9Z)/14:0) (SMP0604446)